A KEGG organism pathway
Organism: Natronobacterium gregoryi (Prokaryotes > Archaea > Methanobacteriota > Natronobacterium) (part 2 of 2)
Derived from the reference map by orthology, which does not show that the pathway is active here.

Further reactions:
  Coenzyme M 7-mercaptoheptanoylthreonine-phosphate heterodisulfide <=> Coenzyme B + Coenzyme M. Coenzyme B + Coenzyme M + 2 Reduced ferredoxin + 2 CO2 + 2 H+ <=> Coenzyme M 7-mercaptoheptanoylthreonine-phosphate heterodisulfide + 2 Oxidized ferredoxin + 2 Formate (R11944, EC 1.8.98.6). Catalysed by F420-non-reducing hydrogenase iron-sulfur subunit: Natgr_2861; formate dehydrogenase (coenzyme F420) alpha subunit: Natgr_0651, Natgr_2918.
  Acetate <=> Acetyl-CoA. ATP + Acetate + CoA <=> AMP + Diphosphate + Acetyl-CoA (R00235, EC 6.2.1.1). Catalysed by acetyl-CoA synthetase: Natgr_0528, Natgr_0530, Natgr_1583, Natgr_3012.
  Formate + Tetrahydrofolate <=> 10-Formyltetrahydrofolate. Tetrahydrofolate + Formate + ATP <=> ADP + Orthophosphate + 10-Formyltetrahydrofolate (R00943, EC 6.3.4.3). Catalysed by formate--tetrahydrofolate ligase: Natgr_0650, Natgr_2920.
  10-Formyltetrahydrofolate <=> 5,10-Methenyltetrahydrofolate. 5,10-Methenyltetrahydrofolate + H2O <=> 10-Formyltetrahydrofolate + H+ (R01655, EC 3.5.4.9). Catalysed by methylenetetrahydrofolate dehydrogenase (NADP+) / methenyltetrahydrofolate cyclohydrolase: Natgr_3636.
  5,10-Methenyltetrahydrofolate <=> 5,10-Methylenetetrahydrofolate. 5,10-Methylenetetrahydrofolate + NADP+ <=> 5,10-Methenyltetrahydrofolate + NADPH (R01220, EC 1.5.1.5). Catalysed by methylenetetrahydrofolate dehydrogenase (NADP+) / methenyltetrahydrofolate cyclohydrolase: Natgr_3636.
  5,10-Methylenetetrahydrofolate <=> 5-Methyltetrahydrofolate. 5-Methyltetrahydrofolate + NAD+ <=> 5,10-Methylenetetrahydrofolate + NADH + H+ (R07168, EC 1.5.1.54). Catalysed by methylenetetrahydrofolate reductase (NADH): Natgr_2906.
  Maleic acid <=> Fumarate (R01087, EC 5.2.1.1). Catalysed by maleate isomerase: Natgr_2292.
  (2R)-3-Sulfolactate <=> 3-Sulfopyruvate. (2R)-3-Sulfolactate + NAD+ <=> 3-Sulfopyruvate + NADH + H+ (R07136, EC 1.1.1.37). Catalysed by malate dehydrogenase: Natgr_1710.
  L-Aspartate <=> 4-Phospho-L-aspartate. ATP + L-Aspartate <=> ADP + 4-Phospho-L-aspartate (R00480, EC 2.7.2.4). Catalysed by aspartate kinase: Natgr_1590.
  4-Phospho-L-aspartate <=> L-Aspartate 4-semialdehyde. L-Aspartate 4-semialdehyde + Orthophosphate + NADP+ <=> 4-Phospho-L-aspartate + NADPH + H+ (R02291, EC 1.2.1.11). Catalysed by aspartate-semialdehyde dehydrogenase: Natgr_3787.
  Oxaloacetate <=> Phosphoenolpyruvate. ATP + Oxaloacetate <=> ADP + Phosphoenolpyruvate + CO2 (R00341, EC 4.1.1.49). Catalysed by phosphoenolpyruvate carboxykinase (ATP): Natgr_2938.
  (S)-Malate <=> Pyruvate + CO2. (S)-Malate + NADP+ <=> Pyruvate + CO2 + NADPH + H+ (R00216, EC 1.1.1.40). Catalysed by malate dehydrogenase (oxaloacetate-decarboxylating)(NADP+): Natgr_0356.
  3'-Phosphoadenylyl sulfate <=> Sulfite. Thioredoxin + 3'-Phosphoadenylyl sulfate <=> Thioredoxin disulfide + Sulfite + Adenosine 3',5'-bisphosphate (R02021, EC 1.8.4.8). Catalysed by phosphoadenosine phosphosulfate reductase: Natgr_0272.
  (Z)-But-2-ene-1,2,3-tricarboxylate <=> (2S,3R)-3-Hydroxybutane-1,2,3-tricarboxylate. (2S,3R)-3-Hydroxybutane-1,2,3-tricarboxylate <=> (Z)-But-2-ene-1,2,3-tricarboxylate + H2O (R04425, EC 4.2.1.99). Catalysed by aconitate hydratase A / 2-methylisocitrate dehydratase: Natgr_2365, Natgr_3359.
  Acetaldehyde <=> Acetate. Acetaldehyde + NAD+ + H2O <=> Acetate + NADH + H+ (R00710, EC 1.2.1.3). Catalysed by aldehyde dehydrogenase (NAD+): Natgr_2311, Natgr_2669.
  Acetate <=> Acetyl-CoA. ATP + Acetate + CoA <=> ADP + Acetyl-CoA + Orthophosphate (R00229, EC 6.2.1.13). Catalysed by acetate---CoA ligase (ADP-forming): Natgr_3230.
  Succinate <=> Succinyl-CoA. Succinyl-CoA + Acetate <=> Acetyl-CoA + Succinate (R10343, EC 2.8.3.18). Catalysed by succinyl-CoA:acetate CoA-transferase: Natgr_2180.
  Pyruvate <=> Phosphoenolpyruvate. ATP + Pyruvate <=> ADP + Phosphoenolpyruvate (R00200, EC 2.7.1.40). Catalysed by pyruvate kinase: Natgr_0653.
  Phosphoenolpyruvate <=> Enolpyruvoyl-2-diphospho-5'-guanosine. Phosphoenolpyruvate + GTP <=> Enolpyruvoyl-2-diphospho-5'-guanosine + Diphosphate (R12646, EC 2.7.7.105). Catalysed by 2-phospho-L-lactate/phosphoenolpyruvate guanylyltransferase: Natgr_1126.
  Enolpyruvoyl-2-diphospho-5'-guanosine + 7,8-Didemethyl-8-hydroxy-5-deazariboflavin <=> Dehydro coenzyme F420-0. Enolpyruvoyl-2-diphospho-5'-guanosine + 7,8-Didemethyl-8-hydroxy-5-deazariboflavin <=> GMP + Dehydro coenzyme F420-0 (R12648, EC 2.7.8.28). Catalysed by LPPG:FO 2-phospho-L-lactate transferase: Natgr_0322.
  Pyruvate <=> Acetyl-CoA. Pyruvate + CoA + NAD+ <=> Acetyl-CoA + CO2 + NADH + H+ (R00209, EC 1.2.1.104). Catalysed by pyruvate dehydrogenase E1 component subunit alpha: Natgr_1353; pyruvate dehydrogenase E1 component subunit beta: Natgr_1352; dihydrolipoyl dehydrogenase: Natgr_1350; pyruvate dehydrogenase E2 component (dihydrolipoyllysine-residue acetyltransferase): Natgr_1351.
  Succinate semialdehyde <=> Succinate. Succinate semialdehyde + NAD+ + H2O <=> Succinate + NADH + H+ (R00713, EC 1.2.1.16). Catalysed by succinate-semialdehyde dehydrogenase / glutarate-semialdehyde dehydrogenase: Natgr_0438.
  Succinate semialdehyde <=> Succinate. Succinate semialdehyde + NADP+ + H2O <=> Succinate + NADPH + H+ (R00714, EC 1.2.1.16, 1.2.1.79). Catalysed by succinate-semialdehyde dehydrogenase / glutarate-semialdehyde dehydrogenase: Natgr_0438.
  (S)-3-Hydroxybutanoyl-CoA <=> Acetoacetyl-CoA. (S)-3-Hydroxybutanoyl-CoA + NADP+ <=> Acetoacetyl-CoA + NADPH + H+ (R01976, EC 1.1.1.157). Catalysed by 3-hydroxybutyryl-CoA dehydrogenase: Natgr_1257, Natgr_1582.
  L-Glutamate <=> L-Glutamine. 2 L-Glutamate + 2 Oxidized ferredoxin <=> L-Glutamine + 2-Oxoglutarate + 2 Reduced ferredoxin + 2 H+ (R00021, EC 1.4.7.1). Catalysed by glutamate synthase (ferredoxin): Natgr_3664.
  L-Glutamate <=> 2-Oxoglutarate. L-Glutamate + NAD+ + H2O <=> 2-Oxoglutarate + Ammonia + NADH + H+ (R00243, EC 1.4.1.3). Catalysed by glutamate dehydrogenase (NAD(P)+): Natgr_0577, Natgr_2884.
  2-Oxoglutarate <=> Succinyl-CoA. 2-Oxoglutarate + CoA + NAD+ <=> Succinyl-CoA + CO2 + NADH + H+ (R08549, EC 1.2.1.105). Catalysed by dihydrolipoyl dehydrogenase: Natgr_1350.
  4-Aminobutanoate <=> Succinate semialdehyde. 4-Aminobutanoate + 2-Oxoglutarate <=> Succinate semialdehyde + L-Glutamate (R01648, EC 2.6.1.19). Catalysed by 4-aminobutyrate aminotransferase: Natgr_3371.
  L-Glutamate <=> L-Glutamyl-tRNA(Glu). tRNA(Glu) + L-Glutamate + ATP <=> L-Glutamyl-tRNA(Glu) + Diphosphate + AMP (R05578, EC 6.1.1.17). Catalysed by glutamyl-tRNA synthetase: Natgr_2571.
  L-Glutamyl-tRNA(Glu) <=> (S)-4-Amino-5-oxopentanoate. L-Glutamyl-tRNA(Glu) + NADPH + H+ <=> (S)-4-Amino-5-oxopentanoate + tRNA(Glu) + NADP+ (R04109, EC 1.2.1.70). Catalysed by glutamyl-tRNA reductase: Natgr_3194.
  (S)-4-Amino-5-oxopentanoate <=> 5-Aminolevulinate. 5-Aminolevulinate <=> (S)-4-Amino-5-oxopentanoate (R02272, EC 5.4.3.8). Catalysed by glutamate-1-semialdehyde 2,1-aminomutase: Natgr_1461.
  5-Aminolevulinate <=> Porphobilinogen. 2 5-Aminolevulinate <=> Porphobilinogen + 2 H2O (R00036, EC 4.2.1.24). Catalysed by porphobilinogen synthase: Natgr_1463.
  Porphobilinogen <=> Hydroxymethylbilane. 4 Porphobilinogen + H2O <=> Hydroxymethylbilane + 4 Ammonia (R00084, EC 2.5.1.61). Catalysed by hydroxymethylbilane synthase: Natgr_1458.
  Hydroxymethylbilane <=> Uroporphyrinogen III. Hydroxymethylbilane <=> Uroporphyrinogen III + H2O (R03165, EC 4.2.1.75). Catalysed by uroporphyrinogen-III synthase: Natgr_1457.
  Uroporphyrinogen III <=> Precorrin 2. 2 S-Adenosyl-L-methionine + Uroporphyrinogen III <=> 2 S-Adenosyl-L-homocysteine + Precorrin 2 (R03194, EC 2.1.1.107). Catalysed by uroporphyrin-III C-methyltransferase: Natgr_0101.
  3-Phospho-D-glycerate <=> 3-Phosphonooxypyruvate. 3-Phospho-D-glycerate + NAD+ <=> 3-Phosphonooxypyruvate + NADH + H+ (R01513, EC 1.1.1.95). Catalysed by D-3-phosphoglycerate dehydrogenase / 2-oxoglutarate reductase: Natgr_1696, Natgr_3368.
  Glycerone phosphate <=> Methylglyoxal. Glycerone phosphate <=> Methylglyoxal + Orthophosphate (R01016, EC 4.2.3.3). Catalysed by methylglyoxal synthase: Natgr_2948.
  D-Fructose 6-phosphate <=> D-Fructose 1,6-bisphosphate. ADP + D-Fructose 6-phosphate <=> AMP + D-Fructose 1,6-bisphosphate (R05805, EC 2.7.1.146). Catalysed by ADP-dependent phosphofructokinase/glucokinase: Natgr_2898.
  D-Ribose 5-phosphate <=> 5-Phospho-alpha-D-ribose 1-diphosphate. ATP + D-Ribose 5-phosphate <=> AMP + 5-Phospho-alpha-D-ribose 1-diphosphate (R01049, EC 2.7.6.1). Catalysed by ribose-phosphate pyrophosphokinase: Natgr_1686.
  L-Serine <=> O-Acetyl-L-serine. L-Serine + Acetyl-CoA <=> O-Acetyl-L-serine + CoA (R00586, EC 2.3.1.30). Catalysed by serine O-acetyltransferase: Natgr_1764, Natgr_2905.
  Hydrogen sulfide + O-Acetyl-L-serine <=> Acetate + L-Cysteine. O-Acetyl-L-serine + Hydrogen sulfide <=> L-Cysteine + Acetate (R00897, EC 2.5.1.47). Catalysed by cysteine synthase: Natgr_3352.
  L-Serine <=> 5,10-Methylenetetrahydromethanopterin. L-Serine + 5,6,7,8-Tetrahydromethanopterin <=> 5,10-Methylenetetrahydromethanopterin + Glycine + H2O (R09099, EC 2.1.2.1). Catalysed by glycine hydroxymethyltransferase: Natgr_3637.
  2-Phospho-D-glycerate <=> 3-Phospho-D-glycerate (R01518, EC 5.4.2.12). Catalysed by 2,3-bisphosphoglycerate-independent phosphoglycerate mutase: Natgr_2688.
  alpha-D-Glucose 6-phosphate <=> beta-D-Fructose 6-phosphate (R02740, EC 5.3.1.9). Catalysed by glucose-6-phosphate isomerase: Natgr_1014.
  Formate <=> CO2. Formate + NAD+ <=> H+ + CO2 + NADH (R00519, EC 1.17.1.9). Catalysed by formate dehydrogenase iron-sulfur subunit: Natgr_0407; formate dehydrogenase subunit gamma: Natgr_0409.
  Formate <=> CO2. Formate + Coenzyme F420 <=> CO2 + Reduced coenzyme F420 (R10797, EC 1.17.98.3). Catalysed by formate dehydrogenase (coenzyme F420) alpha subunit: Natgr_0651, Natgr_2918.
  L-Aspartate 4-semialdehyde <=> (2S,4S)-4-Hydroxy-2,3,4,5-tetrahydrodipicolinate. L-Aspartate 4-semialdehyde + Pyruvate <=> (2S,4S)-4-Hydroxy-2,3,4,5-tetrahydrodipicolinate + H2O (R10147, EC 4.3.3.7). Catalysed by 4-hydroxy-tetrahydrodipicolinate synthase: Natgr_0979, Natgr_2722.
  3-Oxopimeloyl-CoA <=> Glutaryl-CoA. 3-Oxopimeloyl-CoA + CoA <=> Glutaryl-CoA + Acetyl-CoA (R05586, EC 2.3.1.16). Catalysed by acetyl-CoA acyltransferase: Natgr_1273.
  (S)-Allantoin <=> Allantoate. (S)-Allantoin + H2O <=> Allantoate (R02425, EC 3.5.2.5). Catalysed by allantoinase: Natgr_2995.
  Ammonia <=> L-Glutamine. ATP + L-Glutamate + Ammonia <=> ADP + Orthophosphate + L-Glutamine (R00253, EC 6.3.1.2). Catalysed by glutamine synthetase: Natgr_2338, Natgr_3111.
  Dimethyl sulfide <=> Dimethyl sulfoxide. Dimethyl sulfide + Menaquinone + H2O <=> Dimethyl sulfoxide + Menaquinol (R09501, EC 1.8.5.3). Catalysed by dimethyl sulfoxide reductase iron-sulfur subunit: Natgr_2519; dimethyl sulfoxide reductase membrane subunit: Natgr_2520; anaerobic dimethyl sulfoxide reductase subunit A: Natgr_2518.
  Acrylic acid <=> Acrylamide. Acrylic acid + Ammonia <=> Acrylamide + H2O (R05551, EC 3.5.1.4). Catalysed by amidase: Natgr_3164.
  Hydrogen sulfide <=> Polysulfide. n Hydrogen sulfide + n Quinone <=> Polysulfide + n Hydroquinone (R10152, EC 1.8.5.4). Catalysed by sulfide:quinone oxidoreductase: Natgr_3158.
  Thiosulfate <=> Sulfite. Thiosulfate + Cyanide ion <=> Sulfite + Thiocyanate (R01931, EC 2.8.1.1). Catalysed by thiosulfate/3-mercaptopyruvate sulfurtransferase: Natgr_2191, Natgr_3159, Natgr_3655.
  Thiosulfate <=> Hydrogen sulfide. Thiosulfate + Menaquinol <=> Sulfite + Hydrogen sulfide + Menaquinone (R10149, EC 1.8.5.5). Catalysed by thiosulfate reductase / polysulfide reductase chain A: Natgr_0551, Natgr_2276.
  Carbamoyl phosphate <=> Ammonia + CO2. ATP + Ammonia + HCO3- <=> ADP + Carbamoyl phosphate + H2O (R00150, EC 2.7.2.2). Catalysed by carbamate kinase: Natgr_0688.
  UDP-glucose <=> UDP-glucuronate. UDP-glucose + H2O + 2 NAD+ <=> UDP-glucuronate + 2 NADH + 2 H+ (R00286, EC 1.1.1.22). Catalysed by UDPglucose 6-dehydrogenase: Natgr_2229.
  O-Phospho-L-serine <=> L-Serine. O-Phospho-L-serine + H2O <=> L-Serine + Orthophosphate (R00582, EC 3.1.3.3). Catalysed by phosphoserine phosphatase: Natgr_1427.
  D-Fructose 1-phosphate <=> Glycerone phosphate. D-Fructose 1-phosphate <=> Glycerone phosphate + D-Glyceraldehyde (R02568, EC 4.1.2.13). Catalysed by fructose-bisphosphate aldolase, class I: Natgr_2902; fructose-bisphosphate aldolase / 2-amino-3,7-dideoxy-D-threo-hept-6-ulosonate synthase: Natgr_0761.
  beta-D-Glucose <=> beta-D-Glucose 6-phosphate. ATP + beta-D-Glucose <=> ADP + beta-D-Glucose 6-phosphate (R01600, EC 2.7.1.2). Catalysed by glucokinase: Natgr_0459.
  beta-D-Glucose <=> beta-D-Glucose 6-phosphate. beta-D-Glucose + ADP <=> beta-D-Glucose 6-phosphate + AMP (R09086, EC 2.7.1.147). Catalysed by ADP-dependent phosphofructokinase/glucokinase: Natgr_2898.
  alpha-D-Glucose <=> alpha-D-Glucose 6-phosphate. ATP + alpha-D-Glucose <=> ADP + alpha-D-Glucose 6-phosphate (R01786, EC 2.7.1.2). Catalysed by glucokinase: Natgr_0459.
  alpha-D-Glucose <=> alpha-D-Glucose 6-phosphate. alpha-D-Glucose + ADP <=> alpha-D-Glucose 6-phosphate + AMP (R09085, EC 2.7.1.147). Catalysed by ADP-dependent phosphofructokinase/glucokinase: Natgr_2898.
  D-Glucose 1-phosphate <=> alpha-D-Glucose 6-phosphate (R00959, EC 5.4.2.2). Catalysed by phosphomannomutase / phosphoglucomutase: Natgr_1689.
  Benzoyl phosphate <=> Benzoate. Benzoyl phosphate + H2O <=> Benzoate + Orthophosphate (R01421, EC 3.6.1.7). Catalysed by acylphosphatase: Natgr_0377.
  L-Homoserine <=> O-Phospho-L-homoserine. ATP + L-Homoserine <=> ADP + O-Phospho-L-homoserine (R01771, EC 2.7.1.39). Catalysed by homoserine kinase: Natgr_2127.
  O-Phospho-L-homoserine <=> L-Threonine. O-Phospho-L-homoserine + H2O <=> L-Threonine + Orthophosphate (R01466, EC 4.2.3.1). Catalysed by threonine synthase: Natgr_1620, Natgr_1998, Natgr_2082, Natgr_2336.
  L-Threonine <=> Glycine. L-Threonine <=> Glycine + Acetaldehyde (R00751, EC 4.1.2.48). Catalysed by threonine aldolase: Natgr_1817.
  L-Homoserine <=> L-Aspartate 4-semialdehyde. L-Homoserine + NAD+ <=> L-Aspartate 4-semialdehyde + NADH + H+ (R01773, EC 1.1.1.3). Catalysed by homoserine dehydrogenase: Natgr_0888.
  L-Homoserine <=> L-Aspartate 4-semialdehyde. L-Homoserine + NADP+ <=> L-Aspartate 4-semialdehyde + NADPH + H+ (R01775, EC 1.1.1.3). Catalysed by homoserine dehydrogenase: Natgr_0888.
  L-Homoserine <=> O-Succinyl-L-homoserine. Succinyl-CoA + L-Homoserine <=> CoA + O-Succinyl-L-homoserine (R01777, EC 2.3.1.46). Catalysed by homoserine O-acetyltransferase/O-succinyltransferase: Natgr_1425.
  N-Succinyl-LL-2,6-diaminoheptanedioate <=> LL-2,6-Diaminoheptanedioate. N-Succinyl-LL-2,6-diaminoheptanedioate + H2O <=> Succinate + LL-2,6-Diaminoheptanedioate (R02734, EC 3.5.1.18). Catalysed by succinyl-diaminopimelate desuccinylase: Natgr_0988, Natgr_3041.
  meso-2,6-Diaminoheptanedioate <=> L-Lysine. meso-2,6-Diaminoheptanedioate <=> L-Lysine + CO2 (R00451, EC 4.1.1.20). Catalysed by diaminopimelate decarboxylase: Natgr_0986.
  7-Methyl-3-oxo-6-octenoyl-CoA <=> 5-Methylhex-4-enoyl-CoA + Acetyl-CoA. 7-Methyl-3-oxo-6-octenoyl-CoA + CoA <=> 5-Methylhex-4-enoyl-CoA + Acetyl-CoA (R08091, EC 2.3.1.16). Catalysed by acetyl-CoA acyltransferase: Natgr_1273.
  5-Methyl-3-oxo-4-hexenoyl-CoA <=> 3-Methylcrotonyl-CoA. 5-Methyl-3-oxo-4-hexenoyl-CoA + CoA <=> 3-Methylcrotonyl-CoA + Acetyl-CoA (R08095, EC 2.3.1.16). Catalysed by acetyl-CoA acyltransferase: Natgr_1273.
  2,3,4,5-Tetrahydrodipicolinate <=> (2S,4S)-4-Hydroxy-2,3,4,5-tetrahydrodipicolinate. 2,3,4,5-Tetrahydrodipicolinate + NAD+ + H2O <=> (2S,4S)-4-Hydroxy-2,3,4,5-tetrahydrodipicolinate + NADH + H+ (R04198, EC 1.17.1.8). Catalysed by 4-hydroxy-tetrahydrodipicolinate reductase: Natgr_0980.
  2,3,4,5-Tetrahydrodipicolinate <=> (2S,4S)-4-Hydroxy-2,3,4,5-tetrahydrodipicolinate. 2,3,4,5-Tetrahydrodipicolinate + NADP+ + H2O <=> (2S,4S)-4-Hydroxy-2,3,4,5-tetrahydrodipicolinate + NADPH + H+ (R04199, EC 1.17.1.8). Catalysed by 4-hydroxy-tetrahydrodipicolinate reductase: Natgr_0980.
  2,3,4,5-Tetrahydrodipicolinate <=> N-Succinyl-2-L-amino-6-oxoheptanedioate. Succinyl-CoA + 2,3,4,5-Tetrahydrodipicolinate + H2O <=> CoA + N-Succinyl-2-L-amino-6-oxoheptanedioate (R04365, EC 2.3.1.117). Catalysed by 2,3,4,5-tetrahydropyridine-2,6-dicarboxylate N-succinyltransferase: Natgr_0981.
  Chloroacetaldehyde <=> Chloroacetic acid. Chloroacetaldehyde + NAD+ + H2O <=> Chloroacetic acid + NADH + H+ (R05286, EC 1.2.1.3). Catalysed by aldehyde dehydrogenase (NAD+): Natgr_2311, Natgr_2669.
  trans-3-Chloroallyl aldehyde <=> trans-3-Chloroacrylic acid. trans-3-Chloroallyl aldehyde + H2O <=> trans-3-Chloroacrylic acid + 2 H+ (R05237, EC 1.2.1.3). Catalysed by aldehyde dehydrogenase (NAD+): Natgr_2311, Natgr_2669.
  cis-3-Chloroallyl aldehyde <=> cis-3-Chloroacrylic acid. cis-3-Chloroallyl aldehyde + H2O <=> cis-3-Chloroacrylic acid + 2 H+ (R05238, EC 1.2.1.3). Catalysed by aldehyde dehydrogenase (NAD+): Natgr_2311, Natgr_2669.
  Benzoylacetyl-CoA <=> Benzoyl-CoA. Benzoylacetyl-CoA + CoA <=> Benzoyl-CoA + Acetyl-CoA (R05506, EC 2.3.1.16). Catalysed by acetyl-CoA acyltransferase: Natgr_1273.
  2-Phenylacetamide <=> Phenylacetic acid. 2-Phenylacetamide + H2O <=> Phenylacetic acid + Ammonia (R02540, EC 3.5.1.4). Catalysed by amidase: Natgr_3164.
  Benzamide <=> Benzoate. Benzamide + H2O <=> Benzoate + Ammonia (R05590, EC 3.5.1.4). Catalysed by amidase: Natgr_3164.
  2,4-Diamino-6-nitrotoluene <=> 2,4-Diamino-6-hydroxylaminotoluene (R08034, EC 1.12.99.6, 1.2.7.1). Catalysed by pyruvate ferredoxin oxidoreductase alpha subunit: Natgr_3239; pyruvate ferredoxin oxidoreductase beta subunit: Natgr_3238; hydrogenase small subunit: Natgr_2158; uptake hydrogenase large subunit: Natgr_2159.
  3,24-Dioxocholest-4-en-26-oyl-CoA <=> 3-Oxochol-4-en-24-oyl-CoA. 3,24-Dioxocholest-4-en-26-oyl-CoA + CoA <=> 3-Oxochol-4-en-24-oyl-CoA + Propanoyl-CoA (R13467, EC 2.3.1.16). Catalysed by acetyl-CoA acyltransferase: Natgr_1273.
  3,22-Dioxochol-4-en-24-oyl-CoA <=> 3-Oxopregnene-20-carboxyl-CoA. 3,22-Dioxochol-4-en-24-oyl-CoA + CoA <=> 3-Oxopregnene-20-carboxyl-CoA + Acetyl-CoA (R13471, EC 2.3.1.16). Catalysed by acetyl-CoA acyltransferase: Natgr_1273.
  3-[(3aS,4S,5R,7aS)-5-Hydroxy-7a-methyl-1-oxooctahydro-1H-inden-4-yl]-3-oxopropanoyl-CoA <=> (3aS,4S,5R,7aS)-5-Hydroxy-7a-methyl-1-oxooctahydro-1H-indene-4-carboxyl-CoA + Acetyl-CoA. 3-[(3aS,4S,5R,7aS)-5-Hydroxy-7a-methyl-1-oxooctahydro-1H-inden-4-yl]-3-oxopropanoyl-CoA + CoA <=> (3aS,4S,5R,7aS)-5-Hydroxy-7a-methyl-1-oxooctahydro-1H-indene-4-carboxyl-CoA + Acetyl-CoA (R13479, EC 2.3.1.16). Catalysed by acetyl-CoA acyltransferase: Natgr_1273.
  9-Carboxy-6-methyl-3,7-dioxononanoyl-CoA <=> 7-Carboxy-4-methyl-5-oxoheptanoyl-CoA. 9-Carboxy-6-methyl-3,7-dioxononanoyl-CoA + CoA <=> 7-Carboxy-4-methyl-5-oxoheptanoyl-CoA + Acetyl-CoA (R13483, EC 2.3.1.16). Catalysed by acetyl-CoA acyltransferase: Natgr_1273.

Other genes on the map:
  Natgr_0069: theronine dehydrogenase-like Zn-dependent dehydrogenase [K22969; EC 1.1.1.47]

This pathway is Microbial metabolism in diverse environments - Natronobacterium gregoryi.
KEGG pathway nge01120

Modules complete in this genome:
  F420 biosynthesis, archaea (M00378)
  CAM (Crassulacean acid metabolism), dark (M00168)
  Semi-phosphorylative Entner-Doudoroff pathway, gluconate => glycerate-3P (M00308)

Related pathways:
  Glycolysis / Gluconeogenesis; Citrate cycle (TCA cycle); Pentose phosphate pathway; Fructose and mannose metabolism; Ascorbate and aldarate metabolism; Purine metabolism; Glycine, serine and threonine metabolism; Lysine biosynthesis; Lysine degradation; Tyrosine metabolism; Phenylalanine metabolism; Benzoate degradation; Inositol phosphate metabolism; Pyruvate metabolism; Chloroalkane and chloroalkene degradation; Aminobenzoate degradation; Glyoxylate and dicarboxylate metabolism; Nitrotoluene degradation; Styrene degradation; Methane metabolism; Carbon fixation by Calvin cycle; Other carbon fixation pathways; Vitamin B6 metabolism; Nicotinate and nicotinamide metabolism; Pinene, camphor and geraniol degradation; Nitrogen metabolism; Sulfur metabolism
